Xenobiotics metabolism in Streptococcus mutans TCI 138
Subsystem of AGORA2 Streptococcus mutans TCI 138, a genome-scale metabolic model of Streptococcus mutans TCI 138, version 2.01. It holds 27 reactions and 17 genes.

1. alcophosphamide:NAD+ oxidoreductase (APOR)
   Aldophosphamide + H+ + NADH <-> Alcophosphamide + NAD+  (cytosol)
   Genes: K77_RS0107925 or K77_RS0100625

2. 2-carboxybenzaldehyde dehydrogenase (CBZALDDH)
   H2O + NAD+ + o-Formylbenzoic acid <-> 2 H+ + NADH + Phthalate  (cytosol)
   Genes: K77_RS0104200 or WP_002277970.1

3. cis-3-Chloro-2-propene-1-ol:NAD+ oxidoreductase (CLPOR)
   cis-3-Chloro-2-propene-1-ol + NAD+ <-> cis-3-Chloroallyl aldehyde + H+ + NADH  (cytosol)
   Genes: K77_RS0107925 or K77_RS0100625

4. Cyromazine hydrolase (CMZNH)
   Cyclopropylmelamine + H2O + H+ <-> N-Cyclopropylammeline + Ammonium  (cytosol)
   Genes: K77_RS0107850

5. N-Cyclopropylammeline Hydrolase (CPAMLNH)
   N-Cyclopropylammeline + H2O + H+ <-> N-Cyclopropylammelide + Ammonium  (cytosol)
   Genes: K77_RS0107850

6. N-Cyclopropylammelide Hydrolase (CPALDH)
   N-Cyclopropylammelide + H2O + H+ <-> Cyanuric acid + Cyclopropylamine  (cytosol)
   Genes: K77_RS0107850

7. Dichloromethane chloride-lyase (chloride-hydrolysing) (DCMTHCL)
   Dichloromethane + H2O <-> 2 Hydrochloric Acid + formaldehyde  (cytosol)
   Genes: K77_RS0104470 or I6L88_RS04170

8. formaldehyde:NAD+ oxidoreductase (mycothiol-formylating) (FALDOR)
   formaldehyde + Mycothiol + NAD+ <-> H+ + NADH + S-Formylmycothiol  (cytosol)
   Genes: K77_RS0104200 or WP_002277970.1

9. 5-deoxy-5-fluorocytidine aminohydrolase (DOFCAH)
   5-Deoxy-5-fluorocytidine + H2O + H+ <-> 5-Deoxy-5-fluorouridine + Ammonium  (cytosol)
   Genes: K77_RS0102415

10. N-Formimino-L-aspartate hydroxylase (FASPH)
   N-Formimino-L-aspartate <-> H2O + Imidazolone acetate  (cytosol)
   Genes: K77_RS0105245

11. 5-fluorouridine monophosphate:diphosphate phospho-alpha-D-ribosyl-transferase (FUMNPRT)
   5-Fluorouracil + H+ + 5-Phospho-alpha-D-ribose 1-diphosphate <-> 5-Fluorouridine monophosphate + Diphosphate  (cytosol)
   Genes: purF or K77_RS0100185

12. 2-Hydroxy-cyclohexan-1-one amidohydrolase (HCHAH)
   epsilon-Caprolactam + H2O <-> 6-Aminohexanoate  (cytosol)
   Genes: K77_RS0105245

13. Trichloroethanol:NAD+ Oxidoreductase (HMR_7038), EC 1.1.1.1
   Chloral Hydrate + H+ + NADH -> Trichloroethanol + H2O + NAD+  (cytosol)
   Genes: K77_RS0107925 or K77_RS0100625
   KEGG R07105

14. 4-Hydroxymethylsalicylaldehyde: NAD+ Oxidoreductase (HMSALDOR)
   2-Hydroxy-4-hydroxymethyl-benzaldehyde + H2O + NAD+ <-> 4-Hydroxymethylsalicylate + 2 H+ + NADH  (cytosol)
   Genes: WP_002277970.1 or K77_RS0104200

15. 1-Hydroxy-2-naphthaldehyde: NAD+ Oxidoreductase (HNALDOR)
   1-Hydroxy-2-naphthaldehyde + H2O + NAD+ <-> 1-Hydroxy-2-naphthoate + 2 H+ + NADH  (cytosol)
   Genes: WP_002277970.1 or K77_RS0104200

16. 2-hydroxy-6-oxocyclohexane-1-carbonyl-CoA hydrolase (decyclizing) (HOCHCCOAH)
   6-Oxo-2-hydroxycyclohexane-1-carboxyl-CoA + H2O <-> 3-Hydroxypimelyl-CoA + H+  (cytosol)
   Genes: K77_RS0100530 or WP_019804380.1

17. 4-hydroxy-5-phenyltetrahydro-1,3-oxazin-2-one:NAD+ oxidoreductase (HPTHOOR)
   4-Hydroxy-5-phenyltetrahydro-1,3-oxazin-2-one + NAD+ <-> 5-Phenyl-1,3-oxazinane-2,4-dione + H+ + NADH  (cytosol)
   Genes: K77_RS0107925 or K77_RS0100625

18. 3-Isopropylbut-3-enoyl-CoA thioesterase (IPBET)
   3-Isopropylbut-3-enoyl-CoA + H2O <-> 3-Isopropylbut-3-enoic acid + CoA + 2 H+  (cytosol)
   Genes: K77_RS0100530 or WP_019804380.1

19. 2-Ketocyclohexane-1-carboxyl-CoA Hydrolase (KCHCCOAH)
   2-Oxocyclohexane-1-carbonyl-CoA + H2O <-> 2 H+ + Pimeloyl-CoA  (cytosol)
   Genes: WP_019804380.1 or K77_RS0100530

20. ATP:5-methyldeoxycytidine-5-phosphate phosphotransferase (MDOCPPT)
   ATP + Deoxy-5-methylcytidylate <-> 5-Methyldeoxycytidine diphosphate + ADP  (cytosol)
   Genes: WP_002268374.1

21. 3-Methylsalicylaldehyde: NAD+ Oxidoreductase (MSALDOR)
   H2O + 2-Hydroxy-3-methylbenzaldehyde + NAD+ <-> 3-Methylsalicylate + 2 H+ + NADH  (cytosol)
   Genes: WP_002277970.1 or K77_RS0104200

22. 1-Naphthaldehyde: NAD+ Oxidoreductase (NPTHALDOR)
   1-Naphthaldehyde + H2O + NAD+ <-> alpha-Naphthoic acid + 2 H+ + NADH  (cytosol)
   Genes: K77_RS0104200 or WP_002277970.1

23. 2-Naphthaldehyde: NAD+ Oxidoreductase (NPTHLTOR)
   2-Naphthaldehyde + H2O + NAD+ <-> beta-Naphthoic acid + 2 H+ + NADH  (cytosol)
   Genes: WP_002277970.1 or K77_RS0104200

24. 2-phenyl-1,3-propanediol monocarbamate:NAD+ oxidoreductase (PPDMCOR)
   2-Phenyl-1,3-propanediol monocarbamate + NAD+ <-> 3-Carbamoyl-2-phenylpropionaldehyde + H+ + NADH  (cytosol)
   Genes: K77_RS0107925 or K77_RS0100625

25. trans-3-Chloro-2-propene-1-ol:NAD+ oxidoreductase (TCLPOR)
   NAD+ + trans-3-Chloro-2-propene-1-ol <-> H+ + NADH + trans-3-Chloroallyl aldehyde  (cytosol)
   Genes: K77_RS0100625 or K77_RS0107925

26. 6-thioinosine 5-monophosphate:NAD+ oxidoreductase (TIMNPOR)
   6-Thioinosine 5-monophosphate + H2O + NAD+ <-> 6-Thioxanthine 5-monophosphate + H+ + NADH  (cytosol)
   Genes: WP_002262457.1

27. ATP:viomycin O-phosphotransferase (VMCNPT)
   ATP + Viomycin <-> ADP + H+ + O-Phosphoviomycin  (cytosol)
   Genes: K77_RS0106845 or I6L88_RS02015

Genes: K77_RS0107925, K77_RS0100625, K77_RS0104200, WP_002277970.1, K77_RS0107850, K77_RS0104470, I6L88_RS04170, K77_RS0102415, K77_RS0105245, purF, K77_RS0100185, K77_RS0100530, WP_019804380.1, WP_002268374.1, WP_002262457.1, K77_RS0106845, I6L88_RS02015